De Novo Triacylglycerol Biosynthesis TG(22:0/10:0/i-15:0) (SMP0036019, PW036921)

Organism: Homo sapiens
Category: Metabolic

Summary
A triglyceride (TG, triacylglycerol, TAG, or triacylglyceride) is an ester derived from glycerol and three fatty acids. Triglycerides are the main constituents of body fat in humans and other animals, as well as vegetable fat. They are also present in the blood to enable the bidirectional transference of adipose fat and blood glucose from the liver, and are a major component of human skin oils. (Wikipedia) De novo biosynthesis of triglycerides is also known as the phosphatidic acid pathway, and it is mainly associated with the liver and adipose tissue. All membrane-localized enzymes are coloured dark green in the image. First, dihydroxyacetone phosphate (or glycerone phosphate) from glycolysis is used by the cytosolic enzyme glycerol-3-phosphate dehydrogenase [NAD(+)] to synthesize sn-glycerol 3-phosphate. Second, the mitochondrial outer membrane enzyme glycerol-3-phosphate acyltransferase esterifies an acyl-group to the sn-1 position of sn-glycerol 3-phosphate to form 1-acyl-sn-glycerol 3-phosphate (lysophosphatidic acid or LPA). The next three steps are localized to the endoplasmic reticulum membrane. The enzyme 1-acyl-sn-glycerol-3-phosphate acyltransferase converts LPA into phosphatidic acid (1,2-diacyl-sn-glycerol 3-phosphate) by esterifying an acyl-group to the sn-2 position of the glycerol backbone. Next, magnesium-dependent phosphatidate phosphatase catalyzes the conversion of phosphatidic acid into diacylglycerol. Last, the enzyme diacylglycerol O-acyltransferase synthesizes triacylglycerol from diacylglycerol and a fatty acyl-CoA.

Reactions
1. NADH + Dihydroxyacetone phosphate + Hydrogen Ion => NAD + Glycerol 3-phosphate; catalyst: Glycerol-3-phosphate dehydrogenase [NAD(+)], cytoplasmic (GPD1)
2. Docosanoyl-CoA + Glycerol 3-phosphate => Coenzyme A + LPA(22:0/0:0); catalyst: Glycerol-3-phosphate acyltransferase 1, mitochondrial (GPAM)
3. Decanoyl-CoA + LPA(22:0/0:0) => Coenzyme A + PA(22:0/10:0); catalyst: 1-acyl-sn-glycerol-3-phosphate acyltransferase alpha (AGPAT1)
4. Water + PA(22:0/10:0) => DG(22:0/10:0/0:0) + Phosphate; catalyst: Phosphatidate phosphatase LPIN1 (LPIN1)
5. DG(22:0/10:0/0:0) + Isopentadecanoyl-CoA => Coenzyme A + TG(22:0/10:0/i-15:0); catalyst: Diacylglycerol O-acyltransferase 1 (DGAT1)

Linked pathways
Glycolysis via Dihydroxyacetone phosphate

Proteins
Glycerol-3-phosphate acyltransferase 1, mitochondrial (GPAM, Q9HCL2); Glycerol-3-phosphate dehydrogenase [NAD(+)], cytoplasmic (GPD1, P21695); 1-acyl-sn-glycerol-3-phosphate acyltransferase alpha (AGPAT1, Q99943); Diacylglycerol O-acyltransferase 1 (DGAT1, O75907); Phosphatidate phosphatase LPIN1 (LPIN1, Q14693)

Metabolites
Coenzyme A; DG(22:0/10:0/0:0); Decanoyl-CoA; Dihydroxyacetone phosphate; Docosanoyl-CoA; Glycerol 3-phosphate; Hydrogen Ion; Isopentadecanoyl-CoA; LPA(22:0/0:0); NAD; NADH; PA(22:0/10:0); Phosphate; TG(22:0/10:0/i-15:0); Water

References
PMID 18238778, PMID 21873652, PMID 16214399, PMID 8944226, PMID 24549054, PMID 7772607, PMID 14702039, PMID 17974005